One subsystem of Generic genome-scale metabolic model of Homo sapiens (QuantitativeBiology/ai-hackathon-humangem), a genome-scale metabolic model of Homo sapiens: 36 reactions and 43 genes.

- isocitrate + NADP+ ⇌ AKG + CO2 + NADPH in the peroxisome. Isocitrate:NADP+ oxidoreductase (decarboxylating) (EC 1.1.1.42), encoded by IDH1. PMID 15173171, 10521434.
- ATP + H+ + nicotinate ribonucleotide → deamido-NAD + PPi in the mitochondria. Nicotinate-Nucleotide Adenylyltransferase, Mitochondrial (EC 2.7.7.18), encoded by NMNAT3. PMID 12574164.
- 2 ferricytochrome B5 + NADH ⇌ 2 ferrocytochrome B5 + H+ + NAD+ in the cytosol. NADH:ferricytochrome-b5 oxidoreductase (EC 1.6.2.2), encoded by CYB5R4 or CYB5R3 or CYB5R1 or CYB5R2 or CYB5R5. PMID 2500149, 6841358, 7294831, 8143727.
- 3-hydroxyanthranilate + O2 → 2-amino-3-carboxymuconate semialdehyde + H+ in the cytosol. 3-Hydroxyanthranilate:oxygen 3,4-oxidoreductase (decyclizing) (EC 1.13.11.6), encoded by HAAO. PMID 12007609.
- 2 H+ + PRPP + quinolinate → CO2 + nicotinate ribonucleotide + PPi in the cytosol. Nicotinate-nucleotide:pyrophosphate phosphoribosyltransferase (carboxylating) (EC 2.4.2.19), encoded by QPRT. PMID 17868694.
- H2O + nicotinate ribonucleotide → nicotinate D-ribonucleoside + Pi in the cytosol. nicotinate D-ribonucleotide phosphohydrolase (EC 3.1.3.5), encoded by ACP3 or NT5C1A or NT5C3A or NT5C or NT5E or NT5C3B or RBAK or NT5C1B. PMID 11690631, 17405878, 6284244, 7999131.
- ATP + nicotinate D-ribonucleoside → ADP + H+ + nicotinate ribonucleotide in the cytosol. ATP:beta-D-ribosylnicotinate 5-phosphotransferase (EC 2.7.1.173), encoded by NMRK2 or NMRK1.
- ATP + H+ + nicotinate ribonucleotide → deamido-NAD + PPi in the cytosol. ATP:nicotinamide-nucleotide adenylyltransferase (EC 2.7.7.1, 2.7.7.18), encoded by NMNAT2 or NMNAT3 or NMNAT1.
- deamido-NAD + H2O → AMP + 2 H+ + nicotinate ribonucleotide in the cytosol. Deamino-NAD+ nucleotidohydrolase (EC 3.6.1.22, 3.6.1.9), encoded by NUDT12 or ENPP3 or ENPP1. PMID 11579996, 11946484.
- ATP + deamido-NAD + glutamine + H2O → AMP + glutamate + H+ + NAD+ + PPi in the cytosol. Deamido-NAD+:L-glutamine amido-ligase (AMP-forming) (EC 6.3.5.1), encoded by NADSYN1. PMID 11947665, 12547821, 2107886.
- ATP + deamido-NAD + NH3 → AMP + NAD+ + PPi in the cytosol. deamido-NAD+:ammonia ligase (AMP-forming) (EC 6.3.5.1), encoded by NADSYN1.
- nicotinate D-ribonucleoside + Pi → H+ + nicotinate + ribose-1-phosphate in the cytosol. Nicotinate D-ribonucleoside:orthophosphate ribosyltransferase (EC 2.4.2.1), no gene assigned. PMID 2301, 37803.
- H+ + nicotinate + PRPP → nicotinate ribonucleotide + PPi in the cytosol. nicotinate phosphoribosyltransferase (nicotinate) (EC 6.3.4.21), encoded by NAPRT. PMID 17604275.
- H+ + nicotinamide + ribose-1-phosphate ⇌ nicotinamide ribonucleoside + Pi in the cytosol. purine nucleoside phosphorylase (nicotinamide) (EC 2.4.2.1), encoded by PNP.
- ATP + nicotinamide ribonucleoside → ADP + H+ + nicotinamide D-ribonucleotide in the cytosol. ribosylnicotinamide kinase (nicotinamide ribonucleoside) (EC 2.7.1.22), encoded by NMRK2 or NMRK1.
- ATP + H+ + nicotinamide D-ribonucleotide → NAD+ + PPi in the cytosol. Nicotinamide-Nucleotide Adenylyltransferase (EC 2.7.4.6), encoded by NMNAT2 or NMNAT3.
- H2O + nicotinamide D-ribonucleotide → H+ + NH3 + nicotinate ribonucleotide in the cytosol. nicotinamide-D-ribonucleotide amidohydrolase (EC 3.5.1.42), no gene assigned. PMID 7021549.
- H2O + nicotinamide D-ribonucleotide → nicotinamide ribonucleoside + Pi in the cytosol. 5'-nucleotidase (nicotinamide D-ribonucleotide) (EC 3.1.3.5), encoded by ACP3 or NT5C1A or NT5C3A or NT5C or NT5E or NT5C3B or NT5C1B.
- H2O + NAD+ → AMP + 2 H+ + nicotinamide D-ribonucleotide in the cytosol. nudix hydrolase (H2O) (EC 3.6.1.22), encoded by NUDT12.
- ATP + H+ + nicotinamide D-ribonucleotide → NAD+ + PPi in the mitochondria. nicotinamide-nucleotide adenylyltransferase (nicotinamide D-ribonucleotide) (EC 2.7.7.1), encoded by NMNAT2 or NMNAT3 or NMNAT1.
- ATP + NAD+ → ADP + H+ + NADP+ in the mitochondria. ATP:NAD+ 2'-phosphotransferase (EC 2.7.1.23), encoded by NADK2. PMID 11594753.
- ATP + NAD+ → ADP + H+ + NADP+ in the cytosol. ATP:NAD+ 2'-phosphotransferase (EC 2.7.1.23), encoded by NADK. PMID 11594753.
- H2O + NADP+ → NAD+ + Pi in the cytosol. NADP+ 2'-phosphohydrolase (EC 3.1.3.2), encoded by ACP3 or ACP5 or ACP4 or PXYLP1 or ACP7.
- ATP + H+ + nicotinate ribonucleotide → deamido-NAD + PPi in the nucleus. ATP:nicotinamide-nucleotide adenylyltransferase (EC 2.7.7.1), encoded by NMNAT1.
- ATP + deamido-NAD + NH3 → AMP + NAD+ + PPi in the nucleus. deamido-NAD+:ammonia ligase (AMP-forming) (EC 6.3.5.1), encoded by NADSYN1.
- H2O + NAD+ → ADP-ribose + H+ + nicotinamide in the extracellular. NAD+ glycohydrolase (EC 3.2.2.5), encoded by CD38 or BST1.
- H2O + NAD+ → ADP-ribose + H+ + nicotinamide in the cytosol. NAD+ glycohydrolase (EC 3.2.2.5), encoded by CD38 or BST1.
- H+ + nicotinamide + PRPP → nicotinamide D-ribonucleotide + PPi in the cytosol. nicotinamide-D-ribonucleotide:diphosphate phospho-alpha-D-ribosyltransferase (EC 2.4.2.12), encoded by NAMPT. PMID 12555668, 1443581, 14612543, 4344987, 6176238.
- nicotinamide + SAM → 1-methylnicotinamide + SAH in the cytosol. S-Adenosyl-L-methionine:nicotinamide N-methyltransferase (EC 2.1.1.1), encoded by NNMT.
- 1-methylnicotinamide + H2O + O2 → H+ + H2O2 + N1-methyl-4-pyridone-5-carboxamide in the cytosol. Aldehyde:oxygen oxidoreductase (EC 1.2.3.1), encoded by AOX1.
- 1-methylnicotinamide + H2O + O2 → H+ + H2O2 + N1-methyl-2-pyridone-5-carboxamide in the cytosol. Aldehyde:oxygen oxidoreductase (EC 1.2.3.1), encoded by AOX1.
- [protein]-L-arginine + NAD+ → [protein]-omega-N-(ADP-D-ribosyl)-L-arginine + H+ + nicotinamide in the cytosol. NAD+:protein-L-arginine ADP-D-ribosyltransferase (EC 2.4.2.31), encoded by SIRT6 or ART4 or ART1 or ART3 or ART5.
- [protein]-L-arginine + H2O + NAD+ → [protein] + H+ + N(omega)-(ADP-D-ribosyl)-L-arginine + nicotinamide in the cytosol. NAD+:protein-L-arginine ADP-D-ribosyltransferase (EC 2.4.2.31), encoded by SIRT6 or ART4 or ART1 or ART3 or ART5.
- H2O + NADP+ → ADP-ribose-2-phosphate + H+ + nicotinamide in the cytosol. NADP+:nicotinate ADP-ribosyltransferase (EC 3.2.2.5), encoded by CD38 or BST1.
- H2O + NADP+ → ADP-ribose-2-phosphate + H+ + nicotinamide in the extracellular. NADP+:nicotinate ADP-ribosyltransferase (EC 3.2.2.5), encoded by CD38.
- ATP + H+ + nicotinamide D-ribonucleotide → NAD+ + PPi in the nucleus. nicotinamide nucleotide adenylyltransferase (nicotinamide D-ribonucleotide) (EC 2.7.7.1), encoded by NMNAT1.

Subsystem: Nicotinate and nicotinamide metabolism